AGORA2 Lactobacillus reuteri DSM 20016: Pyrimidine synthesis
Organism: Lactobacillus reuteri DSM 20016
23 reactions and 28 genes.
Reactions are grouped by the subsystem they have in other AGORA2 strains.

1. Carbamoyl-Phosphate Synthase (Glutamine-Hydrolysing), EC 6.3.5.5
   2 ATP + L-glutamine + H2O + Bicarbonate → 2 ADP + Carbamoyl phosphate + L-glutamate + 2 H+ + phosphate  (cytoplasm)
   Genes: (FC53_RS02725 or FC53_RS07005) and (FC53_RS07000 or FC53_RS02730 or WP_003669623.1)

2. aspartate carbamoyltransferase, EC 2.1.3.2
   L-aspartate + Carbamoyl phosphate → N-Carbamoyl-L-aspartate + H+ + phosphate  (cytoplasm)
   Genes: FC53_RS04495 or WP_003669696.1

3. Dihydroorotase, EC 3.5.2.3
   (S)-dihydroorotate + H2O ⇌ N-Carbamoyl-L-aspartate + H+  (cytoplasm)
   Genes: WP_003669697.1 or FC53_RS04500

4. CTP Synthase (Glutamine), EC 6.3.4.2
   ATP + L-glutamine + H2O + UTP → ADP + CTP + L-glutamate + 2 H+ + phosphate  (cytoplasm)
   Genes: FC53_RS09370 or WP_011953439.1 or FC53_RS07300

5. dihydoorotic acid dehydrogenase (quinone8), EC 1.3.5.2
   (S)-dihydroorotate + Ubiquinone-8 → Orotate + Ubiquinol-8  (cytoplasm)
   Genes: (FC53_RS04505 and unknown gene) or WP_003669699.1

6. Orotidine-5-phosphate pyrophosphate phosphoribosyltransferase, EC 2.4.2.10
   Orotate + 5-Phospho-alpha-D-ribose 1-diphosphate → Orotidine 5-phosphate + Diphosphate  (cytoplasm)
   Genes: FC53_RS04515 or WP_003669702.1 or FC53_RS04585 or WP_003667435.1 or WP_003669725.1

7. Orotidine-5-Phosphate Decarboxylase, EC 4.1.1.23
   H+ + Orotidine 5-phosphate → CO2 + UMP  (cytoplasm)
   Genes: WP_003669700.1 or FC53_RS04510

8. dihydroorotic acid (menaquinone-8), EC 1.3.5.2
   (S)-dihydroorotate + Menaquinone 8 → Menaquinol 8 + Orotate  (cytoplasm)
   Genes: (FC53_RS04505 and unknown gene) or WP_003669699.1

9. Uridine Kinase (ATP:Uridine), EC 2.7.1.213, 2.7.1.48
   ATP + Uridine → ADP + H+ + UMP  (cytoplasm)
   Genes: FC53_RS00395 or WP_003668449.1

10. cytidine kinase (dCTP:Cytidine), EC 2.7.1.48
   Cytidine + dCTP → CMP + dCDP + H+  (cytoplasm)
   Genes: FC53_RS00395

11. cytidine kinase (dUTP:Cytidine), EC 2.7.1.48
   Cytidine + dUTP → CMP + dUDP + H+  (cytoplasm)
   Genes: FC53_RS00395

12. cytidine kinase (dATP:Cytidine), EC 2.7.1.48
   Cytidine + dATP → CMP + dADP + H+  (cytoplasm)
   Genes: FC53_RS00395

13. cytidine kinase (dGTP:Cytidine), EC 2.7.1.48
   Cytidine + dGTP → CMP + dGDP + H+  (cytoplasm)
   Genes: FC53_RS00395

14. cytidine kinase (dTTP:Cytidine), EC 2.7.1.48
   Cytidine + dTTP → CMP + dTDP + H+  (cytoplasm)
   Genes: FC53_RS00395

15. uridine kinase (GTP:Uridine), EC 2.7.1.48
   GTP + Uridine → GDP + H+ + UMP  (cytoplasm)
   Genes: FC53_RS00395 or WP_003668449.1

16. uridine kinase (ITP:Uridine), EC 2.7.1.48
   ITP(3-) + Uridine → H+ + IDP(3-) + UMP  (cytoplasm)
   Genes: FC53_RS00395 or WP_003668449.1

17. uridine kinase (UTP:Uridine), EC 2.7.1.48
   Uridine + UTP → H+ + UDP + UMP  (cytoplasm)
   Genes: FC53_RS00395

18. uridine kinase (dCTP:Uridine), EC 2.7.1.48
   dCTP + Uridine → dCDP + H+ + UMP  (cytoplasm)
   Genes: FC53_RS00395

19. uridine kinase (dUTP:Uridine), EC 2.7.1.48
   dUTP + Uridine → dUDP + H+ + UMP  (cytoplasm)
   Genes: FC53_RS00395

20. uridine kinase (dATP:Uridine), EC 2.7.1.48
   dATP + Uridine → dADP + H+ + UMP  (cytoplasm)
   Genes: FC53_RS00395

21. uridine kinase (dGTP:Uridine), EC 2.7.1.48
   dGTP + Uridine → dGDP + H+ + UMP  (cytoplasm)
   Genes: FC53_RS00395

22. uridine kinase (dTTP:Uridine), EC 2.7.1.48
   dTTP + Uridine → dTDP + H+ + UMP  (cytoplasm)
   Genes: FC53_RS00395

23. yUMP synthetase, EC 4.2.1.70
   alpha-D-Ribose 5-phosphate + uracil ⇌ H2O + Pseudouridine 5-phosphate  (cytoplasm)
   Genes: (FC53_RS05570 and FC53_RS03985) or unknown genes and FC53_RS02720 and (WP_003668112.1 or FC53_RS05180) and unknown gene)